Cardiolipin Biosynthesis CL(20:0/20:4(8Z,11Z,14Z,17Z)/22:1(13Z)/22:1(13Z)) (SMP0099971, PW100994)

Organism: Drosophila melanogaster
Category: Metabolite Pathway / Metabolic

Description:
Cardiolipin (CL) is an important component of the inner mitochondrial membrane where it constitutes about 20% of the total lipid composition. It is essential for the optimal function of numerous enzymes that are involved in mitochondrial energy metabolism (Wikipedia). Cardiolipin biosynthesis occurs mainly in the mitochondria, but there also exists an alternative synthesis route for CDP-diacylglycerol that takes place in the endoplasmic reticulum. This second route may supplement this pathway. All membrane-localized enzymes are coloured dark green in the image. First, dihydroxyacetone phosphate (or glycerone phosphate) from glycolysis is used by the cytosolic enzyme glycerol-3-phosphate dehydrogenase [NAD(+)] to synthesize sn-glycerol 3-phosphate. Second, the mitochondrial outer membrane enzyme glycerol-3-phosphate acyltransferase esterifies an acyl-group to the sn-1 position of sn-glycerol 3-phosphate to form 1-acyl-sn-glycerol 3-phosphate (lysophosphatidic acid or LPA). Third, the enzyme 1-acyl-sn-glycerol-3-phosphate acyltransferase converts LPA into phosphatidic acid (PA or 1,2-diacyl-sn-glycerol 3-phosphate) by esterifying an acyl-group to the sn-2 position of the glycerol backbone. PA is then transferred to the inner mitochondrial membrane to continue cardiolipin synthesis. Fourth, magnesium-dependent phosphatidate cytidylyltransferase catalyzes the conversion of PA into CDP-diacylglycerol. Fifth, CDP-diacylglycerol--glycerol-3-phosphate 3-phosphatidyltransferase synthesizes phosphatidylglycerophosphate (PGP). Sixth, phosphatidylglycerophosphatase and protein-tyrosine phosphatase dephosphorylates PGP to form phosphatidylglycerol (PG). Last, cardiolipin synthase catalyzes the synthesis of cardiolipin by transferring a phosphatidyl group from a second CDP-diacylglycerol to PG. It requires a divalent metal cation cofactor.

Reactions:
1. NADH + Dihydroxyacetone phosphate + Hydrogen Ion => NAD + Glycerol 3-phosphate; catalyst: Glycerol-3-phosphate dehydrogenase [NAD(+)], cytoplasmic (Gpdh)
2. Eicosanoyl-CoA + Glycerol 3-phosphate => Coenzyme A + LPA(20:0/0:0); catalyst: BcDNA.GH07066 (mino)
3. LPA(20:0/0:0) + Eicosatetraenoyl-CoA => Coenzyme A + PA(20:0/20:4(8Z,11Z,14Z,17Z)); catalyst: 1-acyl-sn-glycerol-3-phosphate acyltransferase (Agpat1)
4. Transport: PA(20:0/20:4(8Z,11Z,14Z,17Z)) [Mitochondrial Outer Membrane] => PA(20:0/20:4(8Z,11Z,14Z,17Z)) [Mitochondrial Inner Membrane]
5. PA(20:0/20:4(8Z,11Z,14Z,17Z)) + Cytidine triphosphate => CDP-DG(20:0/20:4(8Z,11Z,14Z,17Z)) + Pyrophosphate; catalyst: Phosphatidate cytidylyltransferase (CdsA-RA); EC 2.7.7.41
6. CDP-DG(20:0/20:4(8Z,11Z,14Z,17Z)) + Glycerol 3-phosphate => Cytidine monophosphate + PGP(20:0/20:4(8Z,11Z,14Z,17Z)); catalyst: CDP-diacylglycerol--glycerol-3-phosphate 3-phosphatidyltransferase (PL D); EC 2.7.8.5
7. Water + PGP(20:0/20:4(8Z,11Z,14Z,17Z)) => PG(20:0/20:4(8Z,11Z,14Z,17Z)) + Phosphate; catalyst: Phosphatidylglycerophosphatase and protein-tyrosine phosphatase 1 (PTPMT1)
8. CDP-DG(22:1(13Z)/22:1(13Z)) + PG(20:0/20:4(8Z,11Z,14Z,17Z)) => Cytidine monophosphate + CL(20:0/20:4(8Z,11Z,14Z,17Z)/22:1(13Z)/22:1(13Z)); catalyst: Probable cardiolipin synthase (CMP-forming) (CLS)

Linked pathways:
Glycolysis via Dihydroxyacetone phosphate

Proteins:
Phosphatidate cytidylyltransferase (CdsA-RA, B6IDT4); BcDNA.GH07066 (mino, Q9Y137); 1-acyl-sn-glycerol-3-phosphate acyltransferase (Agpat1, Q9VYJ4); Glycerol-3-phosphate dehydrogenase [NAD(+)], cytoplasmic (Gpdh, Q9VML0); CDP-diacylglycerol--glycerol-3-phosphate 3-phosphatidyltransferase (PL D, Q9VE36); Phosphatidylglycerophosphatase and protein-tyrosine phosphatase 1 (PTPMT1, Q9VCI6); Probable cardiolipin synthase (CMP-forming) (CLS, Q9VBN4)

Metabolites:
CDP-DG(20:0/20:4(8Z,11Z,14Z,17Z)); CDP-DG(22:1(13Z)/22:1(13Z)); CL(20:0/20:4(8Z,11Z,14Z,17Z)/22:1(13Z)/22:1(13Z)); Coenzyme A; Cytidine monophosphate; Cytidine triphosphate; Dihydroxyacetone phosphate; Eicosanoyl-CoA; Eicosatetraenoyl-CoA; Glycerol 3-phosphate; Hydrogen Ion; LPA(20:0/0:0); NAD; NADH; PA(20:0/20:4(8Z,11Z,14Z,17Z)); PG(20:0/20:4(8Z,11Z,14Z,17Z)); PGP(20:0/20:4(8Z,11Z,14Z,17Z)); Phosphate; Pyrophosphate; Water

References:
PMID 21676256, PMID 22409430, PMID 21985965, PMID 10731132, PMID 12537568, PMID 12537572